Cardiolipin Biosynthesis CL(12:0/14:1(11Z)/15:1(9Z)/23:1(11Z)) (PW006408)

Organism: Saccharomyces cerevisiae S288C
Source: YMDB

Proteins:
Probable 1-acyl-sn-glycerol-3-phosphate acyltransferase (SLC1, YDL052C, P33333); Glycerol-3-phosphate O-acyltransferase 1 (GPT1, YBL011W, P32784); Glycerol-3-phosphate O-acyltransferase 2 (GPT2, YKR067W, P36148); Lysophospholipid acyltransferase (ALE1, YOR175C, Q08548); CDP-diacylglycerol--glycerol-3-phosphate 3-phosphatidyltransferase (PGS1, YCL004W, P25578); Phosphatidate cytidylyltransferase (CDS1, YBR029C, P38221); Cardiolipin synthase (CRD1, YDL142C, Q07560); Lipase 5 (TGL5, YOR081C, Q12043); Lipase 4 (TGL4, YKR089C, P36165); Phosphatidylglycerophosphatase GEP4, mitochondrial (GEP4, YHR100C, P38812); Taz1p (N1NWI7); Cld1p (N1P9W4); Mitochondrial distribution and morphology protein 35 (MDM35, YKL053C-A, O60200); Mitochondrial distribution and morphology protein 10 (MDM10, YAL010C, P18409); Maintenance of mitochondrial morphology protein 1 (MMM1, YLL006W, P41800); Mitochondrial distribution and morphology protein 34 (MDM34, YGL219C, P53083); Phosphatidate cytidylyltransferase, mitochondrial (TAM41, YGR046W, P53230); Protein UPS1, mitochondrial (UPS1, YLR193C, Q05776); Lysophosphatidic acid:oleoyl-CoA acyltransferase 1 (LOA1, YPR139C, Q06508); Mitochondrial distribution and morphology protein 12 (MDM12, YOL009C, Q92328)

Metabolites:
Coenzyme A; Glycerol 3-phosphate; Pyrophosphate; LPA(16:0/0:0); Cytidine triphosphate; Palmityl-CoA; Dihydroxyacetone phosphate; Cytidine monophosphate; NADPH; NADP; hexadec-2-enoyl-CoA; palmitoyl-CoA; hydron; water; phosphate; PA(16:0/16:1(9Z)); CL(12:0/14:1(11Z)/15:1(9Z)/23:1(11Z)); 1-MLCL(0:0/16:0/16:0/16:0); 2-MLCL(16:0/16:0/16:0/0:0); CDP-DG(12:0/14:1(11Z)); CDP-DG(15:1(9Z)/23:1(11Z)); PA(12:0/14:1(11Z)); PGP(16:0/16:0); PG(16:0/16:0); Glycerone phosphate

Reactions of these enzymes among the pathway's metabolites:
1. PA(12:0/14:1(11Z)) + Hydrogen Ion + Cytidine triphosphate => Pyrophosphate + CDP-DG(12:0/14:1(11Z)); enzyme: Phosphatidate cytidylyltransferase (CDS1), Phosphatidate cytidylyltransferase, mitochondrial (TAM41)
2. CDP-DG(12:0/14:1(11Z)) + Glycerol 3-phosphate => PGP(16:0/16:0) + Hydrogen Ion + Cytidine monophosphate; enzyme: CDP-diacylglycerol--glycerol-3-phosphate 3-phosphatidyltransferase (PGS1)
3. PGP(16:0/16:0) + water => phosphate + PG(16:0/16:0); enzyme: Phosphatidylglycerophosphatase GEP4, mitochondrial (GEP4)
4. PG(16:0/16:0) + CDP-DG(15:1(9Z)/23:1(11Z)) => Cytidine monophosphate + Hydrogen Ion + CL(12:0/14:1(11Z)/15:1(9Z)/23:1(11Z)); enzyme: Cardiolipin synthase (CRD1)
5. CL(12:0/14:1(11Z)/15:1(9Z)/23:1(11Z)) => 1-MLCL(0:0/16:0/16:0/16:0); enzyme: Cld1p (N1P9W4)
6. 2-MLCL(16:0/16:0/16:0/0:0) => CL(12:0/14:1(11Z)/15:1(9Z)/23:1(11Z)); enzyme: Taz1p (N1NWI7)